One subsystem of KBase model GCF_000092905.1, a genome-scale metabolic model of Kyrpidia tusciae DSM 2912: 10 reactions and 7 genes.
The model file names no subsystems; reactions are grouped by the subsystem or pathway that their identifiers have in BiGG, VMH, KEGG or MetaCyc, so a group may be only a fragment of its pathway.

reaction | equation | compartment | EC | gene rule | PMID
rxn03012 | L-2-Amino-6-oxopimelate → H2O + H+ + tetrahydrodipicolinate | cytosol | 3.5.99.- | - | -
Acetyl-CoA:L-2,3,4,5-tetrahydrodipicolinate N2-acetyltransferase | H2O + Acetyl-CoA + tetrahydrodipicolinate ⇌ CoA + L-2-Acetamido-6-oxopimelate | cytosol | 2.3.1.89 | BTUS_RS16240 | -
Acetyl-L,L-diaminopimelate aminotransferase | L-Glutamate + L-2-Acetamido-6-oxopimelate → 2-Oxoglutarate + N-acetyl-LL-2,6-diaminopimelate | cytosol | 2.6.1.- | - | -
N6-Acetyl-LL-2,6-diaminoheptanedioate amidohydrolase | H2O + N-acetyl-LL-2,6-diaminopimelate ⇌ Acetate + LL-2,6-Diaminopimelate | cytosol | 3.5.1.47 | BTUS_RS16235 | -
LL-2,6-Diaminoheptanedioate 2-epimerase | LL-2,6-Diaminopimelate ⇌ meso-2,6-Diaminopimelate | cytosol | 5.1.1.7 | BTUS_RS07045 | -
UDP-N-acetylmuramoyl-L-alanyl-D-glutamate:(L)-meso-2,6-diaminoheptanedioate gamma-ligase (ADP-forming) | ATP + meso-2,6-Diaminopimelate + UDP-N-acetylmuramoyl-L-alanyl-D-glutamate → ADP + Phosphate + H+ + UDP-N-acetylmuramoyl-L-alanyl-D-gamma-glutamyl-meso-2-6-diaminopimelate | cytosol | 6.3.2.13 | BTUS_RS09300 | -
UDP-N-acetylmuramoyl-L-alanyl-D-glutamyl-meso-2,6-diaminoheptanedioate:D-alanyl-D-alanine ligase(ADP-forming) | ATP + Ala-Ala + UDP-N-acetylmuramoyl-L-alanyl-D-gamma-glutamyl-meso-2-6-diaminopimelate → ADP + Phosphate + H+ + UDP-N-acetylmuramoyl-L-alanyl-D-glutamyl-6-carboxy-L-lysyl-D-alanyl- D-alanine | cytosol | 6.3.2.10, 6.3.2.15 | - | -
meso-2,6-diaminoheptanedioate carboxy-lyase (L-lysine-forming) | H+ + meso-2,6-Diaminopimelate → CO2 + L-Lysine | cytosol | 4.1.1.20 | BTUS_RS01600 and BTUS_RS09135 | -
N-Succinyl-LL-2,6-diaminoheptanedioate amidohydrolase | H2O + N-Succinyl-L-2,6-diaminopimelate ⇌ Succinate + LL-2,6-Diaminopimelate | cytosol | 3.5.1.18 | BTUS_RS10190 | -
2,3,4,5-Tetrahydrodipicolinate:NADP+ oxidoreductase | NADPH + H+ + Dihydrodipicolinate → NADP + tetrahydrodipicolinate | cytosol | 1.3.1.26 | - | -

Subsystem: Lysine biosynthesis